# Cardiolipin Biosynthesis CL(i-12:0/13:0/a-13:0/19:0) (SMP0669751)

Organism: Rattus norvegicus
Category: Metabolite Pathway / Metabolic
Propagated by homology from SMP0228059

## Summary
Cardiolipin (CL) is an important component of the inner mitochondrial membrane where it constitutes about 20% of the total lipid composition. It is essential for the optimal function of numerous enzymes that are involved in mitochondrial energy metabolism (Wikipedia). Cardiolipin biosynthesis occurs mainly in the mitochondria, but there also exists an alternative synthesis route for CDP-diacylglycerol that takes place in the endoplasmic reticulum. This second route may supplement this pathway. All membrane-localized enzymes are coloured dark green in the image. First, dihydroxyacetone phosphate (or glycerone phosphate) from glycolysis is used by the cytosolic enzyme glycerol-3-phosphate dehydrogenase [NAD(+)] to synthesize sn-glycerol 3-phosphate. Second, the mitochondrial outer membrane enzyme glycerol-3-phosphate acyltransferase esterifies an acyl-group to the sn-1 position of sn-glycerol 3-phosphate to form 1-acyl-sn-glycerol 3-phosphate (lysophosphatidic acid or LPA). Third, the enzyme 1-acyl-sn-glycerol-3-phosphate acyltransferase converts LPA into phosphatidic acid (PA or 1,2-diacyl-sn-glycerol 3-phosphate) by esterifying an acyl-group to the sn-2 position of the glycerol backbone. PA is then transferred to the inner mitochondrial membrane to continue cardiolipin synthesis. Fourth, magnesium-dependent phosphatidate cytidylyltransferase catalyzes the conversion of PA into CDP-diacylglycerol. Fifth, CDP-diacylglycerol--glycerol-3-phosphate 3-phosphatidyltransferase synthesizes phosphatidylglycerophosphate (PGP). Sixth, phosphatidylglycerophosphatase and protein-tyrosine phosphatase dephosphorylates PGP to form phosphatidylglycerol (PG). Last, cardiolipin synthase catalyzes the synthesis of cardiolipin by transferring a phosphatidyl group from a second CDP-diacylglycerol to PG. It requires a divalent metal cation cofactor.

## References
PMID 15057822, PMID 22673903, PMID 15489334, PMID 15632090